carve_LBmedium_gram_Btheta (inestm28/BioinformaticsDissertation2022): Glutamate metabolism
Organism: an organism or community that the file does not name
8 reactions and 11 genes.
The model file names no subsystems; reactions are grouped by the subsystem or pathway that their identifiers have in BiGG, VMH, KEGG or MetaCyc, so a group may be only a fragment of its pathway.

1. Glutaminase (GLUNpp), EC 1.4.1.13, 1.4.7.1, 3.5.1.2, 3.5.1.38, 4.3.3.6, 6.3.4.2, 6.3.5.2, 6.3.5.4, 6.3.5.5
   L-Glutamine + H2O => L-Glutamate + Ammonium  (periplasm)
   Genes: WP_008762008.1 or WP_008765045.1

2. Glutamine synthetase (GLNS), EC 6.3.1.2
   ATP + L-Glutamate + Ammonium => ADP + L-Glutamine + H+ + Phosphate  (cytosol)
   Genes: WP_008765644.1

3. Glutaminase (GLUN), EC 1.4.1.13, 1.4.7.1, 3.5.1.2, 3.5.1.38, 4.3.3.6, 6.3.4.2, 6.3.5.2, 6.3.5.4, 6.3.5.5
   L-Glutamine + H2O => L-Glutamate + Ammonium  (cytosol)
   Genes: WP_008764459.1 or WP_008765205.1 or WP_008765632.1

4. Glutamate Decarboxylase (GLUDC), EC 4.1.1.15
   L-Glutamate + H+ => 4-Aminobutanoate + CO2  (cytosol)
   Genes: WP_011108358.1

5. Glutamate dehydrogenase  NAD (GLUDxi), EC 1.4.1.2, 1.4.1.3, 1.4.1.4
   L-Glutamate + H2O + NAD+ <=> 2-Oxoglutarate + H+ + NADH + Ammonium  (cytosol)
   Genes: WP_011108072.1

6. Glutamate dehydrogenase (NADP) (GLUDy), EC 1.4.1.13, 1.4.1.3, 1.4.1.4
   L-Glutamate + H2O + NADP+ <=> 2-Oxoglutarate + H+ + NADPH + Ammonium  (cytosol)
   Genes: WP_011108072.1

7. Glutamate synthase  NADH2 (GLUSx), EC 1.4.1.14
   2-Oxoglutarate + L-Glutamine + H+ + NADH => 2 L-Glutamate + NAD+  (cytosol)
   Genes: WP_011107318.1 or WP_011107809.1

8. Glutamate synthase (NADPH) (GLUSy), EC 1.4.1.13
   2-Oxoglutarate + L-Glutamine + H+ + NADPH => 2 L-Glutamate + NADP+  (cytosol)
   Genes: WP_008763133.1 or WP_011107809.1 or (WP_008763133.1 and WP_011107318.1)